D-Glutamine and D-glutamate metabolism in Listeria monocytogenes 07PF0776
Subsystem of 1126011.4 (emmamglass/PATHGENN), a genome-scale metabolic model of Listeria monocytogenes 07PF0776. It holds 3 reactions and 3 genes.
The model file names no subsystems; reactions are grouped by the subsystem or pathway that their identifiers have in BiGG, VMH, KEGG or MetaCyc, so a group may be only a fragment of its pathway.
Identifiers like lmo:lmo1237 are KEGG genes, often of other species, which seem to stand in for this genome's matching genes.

1. Glutamate Racemase, EC 5.1.1.3
   L-Glutamate <=> D-Glutamate  (cytosol)
   Genes: lmo:lmo1237

2. UDP-N-acetylmuramoyl-L-alanine:D-glutamate ligase(ADP-forming), EC 6.3.2.9
   UDP-N-acetylmuramoyl-L-alanine + ATP + D-Glutamate => UDP-N-acetylmuramoyl-L-alanyl-D-glutamate + ADP + Phosphate + H+  (cytosol)
   Genes: lmf:LMOf2365_2068

3. UDP-N-acetylmuramate:L-alanine ligase (ADP-forming), EC 6.3.2.8
   UDP-MurNAc + ATP + L-Alanine => ADP + Phosphate + H+ + UDP-N-acetylmuramoyl-L-alanine  (cytosol)
   Genes: lmf:LMOf2365_1627

Genes: lmo:lmo1237, lmf:LMOf2365_2068, lmf:LMOf2365_1627